The Consensus Genome-Scale Metabolic Model of Yeast (hongzhonglu/digital_cell_course): Exchange and demand reactions
Organism: an organism or community that the file does not name
246 reactions.

Boundary reactions, extracellular, leaves the system: (1->3)-beta-D-glucan; (R)-carnitine; (R)-lactate; (R)-mevalonate; (R)-pantothenate; (R,R)-2,3-butanediol; (S)-3-methyl-2-oxopentanoate; (S)-lactate; (S)-malate; 1-(sn-glycero-3-phospho)-1D-myo-inositol; 1-acylglycerophosphocholine; 2'-deoxyadenosine; 2'-deoxyguanosine; 2'-deoxyinosine; 2'-deoxyuridine; 2-isopropylmalate; 2-methylbutanal; 2-methylbutanol; 2-methylbutyl acetate; 2-oxoglutarate; 2-phenylethanol; 3-methylbutanal; 4-aminobenzoate; 5-aminolevulinate; 5-formyltetrahydrofolic acid; 7,8-diaminononanoate; 8-amino-7-oxononanoate; 9H-xanthine; acetaldehyde; acetate; adenine; adenosine 3',5'-bismonophosphate; adenosine; allantoate; allantoin; trehalose; alpha-D-glucosamine 6-phosphate; biotin; carbon dioxide; choline; citrate; cytidine; cytosine; D-arabinose; D-fructose; D-galactose; D-galacturonate; D-glucitol; D-mannose; D-ribose; D-xylose; decanoate; deoxycytidine; dTTP; episterol; ergosterol; ethanol; ethanolamine; ethyl acetate; fecosterol; FMN; folate; formate; fumarate; gamma-aminobutyrate; glutathione disulfide; glutathione; glycerol; L-glycine; glycolaldehyde; glyoxylate; guanine; guanosine; hexadecanal; hypoxanthine; indol-3-ylacetaldehyde; inosine; isoamyl acetate; isoamylol; isobutanol; isobutyl acetate; isobutyraldehyde; L-alanine; L-arabinitol; L-arabinose; L-arginine; L-asparagine; L-aspartate; L-cysteine; L-glucitol; L-glutamate; L-glutamine; L-histidine; L-homoserine; L-isoleucine; L-leucine; L-lysine; L-methionine; L-phenylalanine; L-proline; L-serine; L-sorbose; L-threonine; L-tryptophan; L-tyrosine; L-valine; lanosterol; laurate; maltose; myo-inositol; N,N'-diformyldityrosine; nicotinate; NMN; octanoate; ornithine; oxaloacetate; palmitate; palmitoleate; pectin; phenethyl acetate; phenylacetaldehyde; putrescine; pyridoxine; pyruvate; riboflavin; S-adenosyl-L-methionine; S-methyl-L-methionine; sn-glycero-3-phosphocholine; spermidine; spermine; stearate; succinate; sucrose; sulphite; taurine; TDP; thiamine; TMP; thymidine; tryptophol; uracil; urea; uridine; xanthosine; xylitol; zymosterol; 14-demethyllanosterol; ergosta-5,7,22,24(28)-tetraen-3beta-ol; butyrate; hexanoate.

Boundary reactions, extracellular, leaves the system: oleate; myristate; raffinose; melibiose; cysteamine; methanol; Ala-Gly; 3-oxalomalate(3-); 6-O-alpha-D-glucopyranosyl-D-fructofuranose; 5-dehydro-D-gluconate; D-tagatose; turanose; D-glucose 6-phosphate; alpha-maltotriose; D-glucose 1-phosphate; methyl alpha-D-glucopyranoside; D-Glucosamine; glycerone; Ala-Gln; Ala-Leu; Gly-Gln; Ala-His; Gly-Asn; Ala-Glu; Gly-Met; Ala-Asp; Gly-Glu; Ala-Thr; Met-Ala; L-citrulline; 2-aminobutanoate; choline phosphate; glycerol 1-phosphate; 2-phospho-D-glyceric acid; GMP; 3-phospho-serine; O-phosphonatooxy-D-serine(2-); diphosphate; triphosphate; phosphoenolpyruvate; N(omega)-phospho-L-arginine; carbamoyl phosphate; O-phosphoethanolamine; cysteamine S-phosphate; guanosine 2'-monophosphate; glycerol 2-phosphate(2-); 3'-GMP; 2-phosphoglycolate; 6-phospho-D-gluconate; D-mannose 6-phosphate; 2',3'-cyclic GMP; O(4)-phospho-L-tyrosine; O-phospho-L-threonine; 3-phosphonato-D-glycerate(3-); adenosine 2'-phosphate; 3'-AMP; 2',3'-cyclic AMP; D-mannose 1-phosphate; AMP; N(alpha)-acetyl-L-methionine; L-Methionine S-oxide; 3-sulfino-L-alanine; N-acetyl-L-cysteine; L-cysteate; 2-hydroxyethane-1-sulfonate; acetoacetate; N-acetyl-L-glutamate; UMP; CMP; thymidine 5'-monophosphate; thymidine 3'-monophosphate; cytidine 2'-phosphate; uridine 2'-phosphate; 3'-UMP; 2',3'-cyclic CMP; 2',3'-cyclic UMP.

Boundary reactions, extracellular, both ways: ammonium; D-glucose; H+; iron(2+); oxygen; phosphate; potassium; sodium; sulphate; H2O; chloride; Cu2(+); Mn(2+); Zn(2+); Mg(2+); Ca(2+).

Boundary reactions, extracellular, closed by default: bicarbonate.

Boundary reactions, cytoplasm, leaves the system: biomass.

Boundary reactions, cytoplasm, closed by default: lipid backbone; lipid chain.